A KEGG organism pathway
Organism: Escherichia coli O18:K1:H7 IHE3034 (ExPEC) (Prokaryotes > Bacteria > Enterobacteria > Escherichia)
Projected from a reference pathway through KEGG orthologs, so not all of it need apply to this organism.

Reaction sequence 1:
1. Phosphoenolpyruvate + D-Erythrose 4-phosphate => 2-Dehydro-3-deoxy-D-arabino-heptonate 7-phosphate. Phosphoenolpyruvate + D-Erythrose 4-phosphate + H2O <=> 2-Dehydro-3-deoxy-D-arabino-heptonate 7-phosphate + Orthophosphate (R01826, EC 2.5.1.54). Catalysed by 3-deoxy-7-phosphoheptulonate synthase: aroG (ECOK1_0754), aroF (ECOK1_2946), aroH (ECOK1_1824).
2. 2-Dehydro-3-deoxy-D-arabino-heptonate 7-phosphate => 3-Dehydroquinate. 2-Dehydro-3-deoxy-D-arabino-heptonate 7-phosphate <=> 3-Dehydroquinate + Orthophosphate (R03083, EC 4.2.3.4). Catalysed by 3-dehydroquinate synthase: aroB (ECOK1_3802).
3. 3-Dehydroquinate <=> 3-Dehydroshikimate. 3-Dehydroquinate <=> 3-Dehydroshikimate + H2O (R03084, EC 4.2.1.10). Catalysed by 3-dehydroquinate dehydratase I: aroD (ECOK1_1813).
4. 3-Dehydroshikimate <=> Shikimate. Shikimate + NADP+ <=> 3-Dehydroshikimate + NADPH + H+ (R02413, EC 1.1.1.25, 1.1.1.282). Catalysed by shikimate dehydrogenase: aroE (ECOK1_3701); quinate/shikimate dehydrogenase: ECOK1_1812.
5. Shikimate => Shikimate 3-phosphate. ATP + Shikimate <=> ADP + Shikimate 3-phosphate (R02412, EC 2.7.1.71). Catalysed by shikimate kinase: aroL (ECOK1_0367), aroK (ECOK1_3803).
6. Shikimate 3-phosphate <=> 5-O-(1-Carboxyvinyl)-3-phosphoshikimate. Phosphoenolpyruvate + Shikimate 3-phosphate <=> Orthophosphate + 5-O-(1-Carboxyvinyl)-3-phosphoshikimate (R03460, EC 2.5.1.19). Catalysed by 3-phosphoshikimate 1-carboxyvinyltransferase: aroA (ECOK1_0975).
7. 5-O-(1-Carboxyvinyl)-3-phosphoshikimate => Chorismate. 5-O-(1-Carboxyvinyl)-3-phosphoshikimate <=> Chorismate + Orthophosphate (R01714, EC 4.2.3.5). Catalysed by chorismate synthase: aroC (ECOK1_2611).

Reaction sequence 2:
1. Chorismate => Anthranilate. Chorismate + Ammonia <=> Anthranilate + Pyruvate + H2O (R00985, EC 4.1.3.27). Catalysed by anthranilate synthase component I: trpE (ECOK1_1476); anthranilate synthase/phosphoribosyltransferase: trpD (ECOK1_1475). Alternatively: Chorismate + L-Glutamine <=> Anthranilate + Pyruvate + L-Glutamate (R00986, EC 4.1.3.27). Catalysed by anthranilate synthase component I: trpE; anthranilate synthase/phosphoribosyltransferase: trpD.
2. Anthranilate <=> N-(5-Phospho-D-ribosyl)anthranilate. N-(5-Phospho-D-ribosyl)anthranilate + Diphosphate <=> Anthranilate + 5-Phospho-alpha-D-ribose 1-diphosphate (R01073, EC 2.4.2.18). Catalysed by anthranilate synthase/phosphoribosyltransferase: trpD.
3. N-(5-Phospho-D-ribosyl)anthranilate <=> 1-(2-Carboxyphenylamino)-1-deoxy-D-ribulose 5-phosphate (R03509, EC 5.3.1.24). Catalysed by indole-3-glycerol phosphate synthase / phosphoribosylanthranilate isomerase: trpC (ECOK1_1474).
4. 1-(2-Carboxyphenylamino)-1-deoxy-D-ribulose 5-phosphate <=> Indoleglycerol phosphate. 1-(2-Carboxyphenylamino)-1-deoxy-D-ribulose 5-phosphate <=> Indoleglycerol phosphate + CO2 + H2O (R03508, EC 4.1.1.48). Catalysed by indole-3-glycerol phosphate synthase / phosphoribosylanthranilate isomerase: trpC.
5. Indoleglycerol phosphate <=> L-Tryptophan. L-Serine + Indoleglycerol phosphate <=> L-Tryptophan + D-Glyceraldehyde 3-phosphate + H2O (R02722, EC 4.2.1.20). Catalysed by tryptophan synthase alpha chain: trpA (ECOK1_1472); tryptophan synthase beta chain: trpB (ECOK1_1473).

Reaction sequence 3:
1. Chorismate <=> Prephenate (R01715, EC 5.4.99.5). Catalysed by chorismate mutase / prephenate dehydratase: pheA (ECOK1_2944); chorismate mutase / prephenate dehydrogenase: tyrA (ECOK1_2945).
2. Prephenate => Phenylpyruvate. Prephenate <=> Phenylpyruvate + H2O + CO2 (R01373, EC 4.2.1.51). Catalysed by chorismate mutase / prephenate dehydratase: pheA.
3. Phenylpyruvate <=> L-Phenylalanine. L-Phenylalanine + 2-Oxoglutarate <=> Phenylpyruvate + L-Glutamate (R00694, EC 2.6.1.1, 2.6.1.57, 2.6.1.9). Catalysed by aspartate aminotransferase: aspC (ECOK1_0995); histidinol-phosphate aminotransferase: hisC (ECOK1_2251); aromatic-amino-acid transaminase: tyrB (ECOK1_4546).

Reaction sequence 4:
1. Chorismate <=> Prephenate. Reaction R01715 (pheA, tyrA), as in step 1 of reaction sequence 3.
2. Prephenate <=> 3-(4-Hydroxyphenyl)pyruvate. Prephenate + NAD+ <=> 3-(4-Hydroxyphenyl)pyruvate + CO2 + NADH + H+ (R01728, EC 1.3.1.12). Catalysed by chorismate mutase / prephenate dehydrogenase: tyrA.
3. 3-(4-Hydroxyphenyl)pyruvate <=> L-Tyrosine. L-Tyrosine + 2-Oxoglutarate <=> 3-(4-Hydroxyphenyl)pyruvate + L-Glutamate (R00734, EC 2.6.1.1, 2.6.1.57, 2.6.1.9). Catalysed by aspartate aminotransferase: aspC; histidinol-phosphate aminotransferase: hisC; aromatic-amino-acid transaminase: tyrB.

Further reactions:
Prephenate => L-Arogenate. Oxaloacetate + L-Arogenate <=> L-Aspartate + Prephenate (R01731, EC 2.6.1.57). Catalysed by aromatic-amino-acid transaminase: tyrB.
L-Arogenate => L-Phenylalanine. L-Arogenate <=> L-Phenylalanine + H2O + CO2 (R00691, EC 4.2.1.51). Catalysed by chorismate mutase / prephenate dehydratase: pheA.
Shikimate <=> 3-Dehydroshikimate. Shikimate + NAD+ <=> 3-Dehydroshikimate + NADH + H+ (R06847, EC 1.1.1.282). Catalysed by quinate/shikimate dehydrogenase: ECOK1_1812.
Indoleglycerol phosphate <=> Indole. Indoleglycerol phosphate <=> Indole + D-Glyceraldehyde 3-phosphate (R02340, EC 4.2.1.20). Catalysed by tryptophan synthase alpha chain: trpA; tryptophan synthase beta chain: trpB.
Indole => L-Tryptophan. L-Serine + Indole <=> L-Tryptophan + H2O (R00674, EC 4.2.1.20). Catalysed by tryptophan synthase alpha chain: trpA; tryptophan synthase beta chain: trpB.
Quinate <=> 3-Dehydroquinate. Quinate + NAD+ <=> 3-Dehydroquinate + NADH + H+ (R01872, EC 1.1.1.282). Catalysed by quinate/shikimate dehydrogenase: ECOK1_1812.
Quinate <=> 3-Dehydroquinate. Quinate + NADP+ <=> 3-Dehydroquinate + NADPH + H+ (R06846, EC 1.1.1.282). Catalysed by quinate/shikimate dehydrogenase: ECOK1_1812.

This pathway is Phenylalanine, tyrosine and tryptophan biosynthesis - Escherichia coli O18:K1:H7 IHE3034 (ExPEC).
KEGG pathway eih00400
Class: Metabolism > Amino acid metabolism

Modules complete in this genome:
Shikimate pathway, phosphoenolpyruvate + erythrose-4P => chorismate (M00022)
Tryptophan biosynthesis, chorismate => tryptophan (M00023)
Phenylalanine biosynthesis, chorismate => phenylpyruvate => phenylalanine (M00024)
Tyrosine biosynthesis, chorismate => HPP => tyrosine (M00025)
